Pentose and glucuronate interconversions in Escherichia coli O26 H11 str 11368
Subsystem of AGORA2 Escherichia coli O26 H11 str 11368, a genome-scale metabolic model of Escherichia coli O26 H11 str 11368, version 2.01. It holds 16 reactions and 16 genes.

reaction | equation | compartment | EC | gene rule | PMID
A5PISO: arabinose-5-phosphate isomerase | D-ribulose 5-phosphate(2-) <-> D-Arabinose 5-phosphate | cytosol | 5.3.1.13 | ECO26_RS22530 or ECO26_RS20345 | -
ALTRH: altronate hydrolase | D-Altronate -> 2-Dehydro-3-deoxy-D-gluconate + H2O | cytosol | 4.2.1.7 | ECO26_RS21970 | -
DDGLK: 2-dehydro-3-deoxygluconokinase | 2-Dehydro-3-deoxy-D-gluconate + ATP -> 2-Dehydro-3-deoxy-D-gluconate 6-phosphate + ADP + H+ | cytosol | 2.7.1.178, 2.7.1.45 | ECO26_RS24210 | -
ARAI: L-arabinose isomerase | L-arabinose <-> L-Ribulose | cytosol | 5.3.1.4 | ECO26_RS00330 | -
GUI1: glucuronate isomerase (D-glucuronate) | D-glucuronate <-> D-Fructuronate | cytosol | 5.3.1.12 | ECO26_RS21975 | -
MANAO: Mannonate oxidoreductase | D-Mannonate + NAD+ <-> D-Fructuronate + H+ + NADH | cytosol | 1.1.1.57 | ECO26_RS29110 | -
GUI2: glucuronate isomerase (D-galacturonate) | D-Galacturonate <-> D-Tagaturonate | cytosol | 5.3.1.12 | ECO26_RS21975 | -
TAGURr: tagaturonate reductase | D-Altronate + NAD+ <-> H+ + NADH + D-Tagaturonate | cytosol | 1.1.1.58 | ECO26_RS11105 | -
KG6PDC: 3-keto-L-gulonate 6-phosphate decarboxylase | 3-keto-L-gulonate-6-phosphate + H+ -> CO2 + L-Xylulose 5-phosphate | cytosol | 4.1.1.85 | ECO26_RS28280 | -
RB5PE: L-ribulose-5-phosphate 3-epimerase | L-Ribulose 5-phosphate <-> L-Xylulose 5-phosphate | cytosol | 5.1.3.22, 5.-.-.- | 573235.3.4581_38.peg or 573235.3.5538_37.peg | -
MNNH: D-mannonate hydrolyase | D-Mannonate -> 2-Dehydro-3-deoxy-D-gluconate + H2O | cytosol | 4.2.1.8 | ECO26_RS29105 | -
RBP4E: L-ribulose-phosphate 4-epimerase | L-Ribulose 5-phosphate <-> D-xylulose 5-phosphate(2-) | cytosol | 5.1.3.4 | ECO26_RS00325 | -
RMK2: Rhamnulokinase | ATP + L-xylulose <-> ADP + H+ + L-Xylulose 1-phosphate | cytosol | 2.7.1.5 | ECO26_RS24585 | -
XYLI1: xylose isomerase | aldehydo-D-xylose <-> D-xylulose | cytosol | 5.3.1.5 | ECO26_RS26505 | -
3DGUR: 3-Dehydro-L-gulonate:NAD+ 2-oxidoreductase | 3-dehydro-L-gulonate + NADP+ <-> (4R,5S)-4,5,6-trihydroxy-2,3-dioxohexanoate + H+ + NADPH | cytosol | 1.1.1.130 | ECO26_RS26450 | -
DOGULNR: 2,3 dioxo-L-gulonate reductase | (4R,5S)-4,5,6-trihydroxy-2,3-dioxohexanoate + H+ + NADH -> 3-dehydro-L-gulonate + NAD+ | cytosol | 1.1.1.- | ECO26_RS26450 | -

Genes: ECO26_RS26450, ECO26_RS22530, ECO26_RS20345, ECO26_RS21970, ECO26_RS00330, ECO26_RS24210, ECO26_RS21975, ECO26_RS28280, ECO26_RS29110, ECO26_RS29105, 573235.3.4581_38.peg, 573235.3.5538_37.peg, ECO26_RS00325, ECO26_RS24585, ECO26_RS11105, ECO26_RS26505